AGORA2 Staphylococcus aureus M0075: Galactose metabolism
Organism: Staphylococcus aureus M0075
9 reactions and 6 genes.

reaction | equation | compartment | EC | gene rule | PMID
6PGALSZ: 6-phospho-beta-galactosidase | H2O + Lactose 6-phosphate ⇌ 6-Phospho-D-galactose + D-glucose | cytosol | 3.2.1.85 | - | -
6PGALSZ2i: 6-phospho-beta-galactosidase | H2O + Lactose 6-phosphate ⇌ 6-Phospho-D-galactose + beta D-glucose | cytosol | 3.2.1.85 | I889_RS10725 | -
GAL6PI: galactose-6-phosphate isomerase | 6-Phospho-D-galactose ⇌ D-Tagatose 6-phosphate | cytosol | 5.3.1.26 | - | -
GLTPD: Galactitol-1-phosphate dehydrogenase | Galactitol 1-phosphate + NAD+ ⇌ H+ + NADH + D-Tagatose 6-phosphate | cytosol | 1.1.1.251 | I889_RS14470 | -
GALK: Galactokinase | ATP + D-Galactose → ADP + D-galactopyranose 1-phosphate + H+ | cytosol | 2.7.1.6 | - | -
UGLT: UDPglucose-Hexose-1-Phosphate Uridylyltransferase | D-galactopyranose 1-phosphate + UDPglucose ⇌ D-Glucose 1-phosphate + UDP-D-galactose(2-) | cytosol | 2.7.7.12 | - | -
GALU: UTP-Glucose-1-Phosphate Uridylyltransferase | D-Glucose 1-phosphate + H+ + UTP ⇌ Diphosphate + UDPglucose | cytosol | 2.7.7.9 | I889_RS12225 | -
UDPG4E: UDPglucose 4-Epimerase | UDPglucose ⇌ UDP-D-galactose(2-) | cytosol | 5.1.3.2 | I889_RS13875 or I889_RS14050 | -
TGBPA: Tagatose-bisphosphate aldolase | D-Tagatose 1,6-biphosphate ⇌ Dihydroxyacetone phosphate + Glyceraldehyde 3-phosphate | cytosol | 4.1.2.40 | I889_RS10740 | -

Genes: I889_RS10725, I889_RS12225, I889_RS14470, I889_RS10740, I889_RS13875, I889_RS14050